One subsystem of TBE6-bin-02 (celawson87/reverseEcology), a genome-scale metabolic model of an organism or community that the file does not name: 20 reactions and 26 genes.
The model file names no subsystems; reactions are grouped by the subsystem or pathway that their identifiers have in BiGG, VMH, KEGG or MetaCyc, so a group may be only a fragment of its pathway.

1. acetyl CoA L serine O acetyltransferase, EC 2.3.1.30
   Acetyl-CoA + L-Serine -> CoA + O-Acetyl-L-serine  (cytosol)
   Genes: TBE6-bin-02_CDS_5288 or TBE6-bin-02_CDS_5993

2. O3 acetyl L serine hydrogen sulfide 2 amino 2 carboxyethyltransferase, EC 2.5.1.47, 2.5.1.65
   H2S + O-Acetyl-L-serine -> Acetate + L-Cysteine  (cytosol)
   Genes: (TBE6-bin-02_CDS_5045 or TBE6-bin-02_CDS_4683 or TBE6-bin-02_CDS_1613) or TBE6-bin-02_CDS_3971

3. O-Acetyl-L-homoserine succinate-lyase (adding cysteine), EC 2.5.1.48
   L-Cysteine + O-Acetyl-L-homoserine <-> Acetate + H+ + Cystathionine  (cytosol)
   Genes: TBE6-bin-02_CDS_5042

4. L Cysteine hydrogen sulfide lyase deaminating pyruvate forming, EC 4.1.99.1, 4.4.1.1, 4.4.1.28
   H2O + L-Cysteine -> NH3 + Pyruvate + H+ + H2S  (cytosol)
   Genes: TBE6-bin-02_CDS_4055

5. O4 succinyl L homoserine hydrogen sulfide S 3 amino 3 carboxypropyltransferase, EC 2.5.1.-, 2.5.1.48
   H2S + O-Succinyl-L-homoserine -> Succinate + Homocysteine  (cytosol)
   Genes: TBE6-bin-02_CDS_3787 or TBE6-bin-02_CDS_5106

6. 5 Methyltetrahydropteroyltri L glutamate L homocysteine S methyltransferase, EC 2.1.1.14
   Homocysteine + 5-Methyltetrahydropteroyltri-L-glutamate <-> L-Methionine + Tetrahydropteroyltri-L-glutamate  (cytosol)
   Genes: TBE6-bin-02_CDS_6025

7. ATP L methionine S adenosyltransferase, EC 2.5.1.6
   H2O + ATP + L-Methionine -> Phosphate + PPi + S-Adenosyl-L-methionine + H+  (cytosol)
   Genes: TBE6-bin-02_CDS_4829

8. L-methionine:oxidized-thioredoxin S-oxidoreductase, EC 1.8.4.13, 1.8.4.14
   H2O + L-Methionine + trdox <-> L-Methionine S-oxide + trdrd  (cytosol)
   Genes: TBE6-bin-02_CDS_5777

9. O acetyl L homoserine acetate lyase L homocysteine forming
   H2S2O3 + O-Acetyl-L-homoserine + trdrd -> Acetate + H+ + Sulfite + Homocysteine + trdox  (cytosol)
   Genes: TBE6-bin-02_CDS_5106 or TBE6-bin-02_CDS_3787

10. 5-Methyltetrahydrofolate:L-homocysteine S-methyltransferase, EC 2.1.1.13
   Homocysteine + 5-Methyltetrahydrofolate <-> L-Methionine + Tetrahydrofolate  (cytosol)
   Genes: TBE6-bin-02_CDS_2190 or TBE6-bin-02_CDS_2189 or TBE6-bin-02_CDS_5257 or TBE6-bin-02_CDS_3333

11. S-Adenosyl-L-homocysteine hydrolase, EC 3.3.1.1
   H2O + S-Adenosyl-homocysteine <-> Homocysteine + Adenosine  (cytosol)
   Genes: TBE6-bin-02_CDS_5371 or TBE6-bin-02_CDS_6042

12. O acetyl L homoserine hydrogen sulfide S 3 amino 3 carboxypropyltransferase, EC 2.5.1.49, 4.2.99.10
   H2S + O-Acetyl-L-homoserine -> Acetate + Homocysteine  (cytosol)
   Genes: TBE6-bin-02_CDS_3787 or TBE6-bin-02_CDS_5106

13. Methylthioadenosine methylthioribohydrolase, EC 3.2.2.16, 3.2.2.9
   H2O + 5-Methylthioadenosine <-> Adenine + 5-Methylthio-D-ribose  (cytosol)
   Genes: TBE6-bin-02_CDS_6065 and TBE6-bin-02_CDS_6065

14. S-Adenosyl-L-homocysteine homocysteinylribohydrolase, EC 3.2.2.9
   H2O + S-Adenosyl-homocysteine <-> Adenine + S-Ribosylhomocysteine  (cytosol)
   Genes: TBE6-bin-02_CDS_6065 and TBE6-bin-02_CDS_6065

15. ATP:S5-methyl-5-thio-D-ribose 1-phosphotransferase, EC 2.7.1.100
   ATP + 5-Methylthio-D-ribose <-> ADP + H+ + methylthioribose-1-phosphate  (cytosol)
   Genes: TBE6-bin-02_CDS_5293

16. 5-Methylthio-5-deoxy-D-ribose-1-phosphate ketol-isomerase, EC 5.3.1.23
   methylthioribose-1-phosphate <-> methylthioribulose-1-phosphate  (cytosol)
   Genes: TBE6-bin-02_CDS_5292

17. Acetyl-CoA:L-homoserine O-acetyltransferase, EC 2.3.1.31
   Acetyl-CoA + L-Homoserine -> CoA + O-Acetyl-L-homoserine  (cytosol)
   Genes: TBE6-bin-02_CDS_5074

18. 3-Mercaptolactate:NAD+ oxidoreductase, EC 1.1.1.27
   NAD + 3-Mercaptolactate <-> NADH + H+ + Mercaptopyruvate  (cytosol)
   Genes: TBE6-bin-02_CDS_4429 or TBE6-bin-02_CDS_5037

19. Succinyl-CoA:L-homoserine O-succinyltransferase, EC 2.3.1.46
   Succinyl-CoA + L-Homoserine -> CoA + O-Succinyl-L-homoserine  (cytosol)
   Genes: TBE6-bin-02_CDS_3593

20. O Succinyl L homoserine succinate lyase deaminating 2 oxobutanoate forming, EC 2.5.1.48, 4.3.1.-
   H2O + O-Succinyl-L-homoserine -> NH3 + Succinate + H+ + 2-Oxobutyrate  (cytosol)
   Genes: TBE6-bin-02_CDS_5042

Genes: TBE6-bin-02_CDS_5288, TBE6-bin-02_CDS_5993, TBE6-bin-02_CDS_6065, TBE6-bin-02_CDS_5045, TBE6-bin-02_CDS_4683, TBE6-bin-02_CDS_1613, TBE6-bin-02_CDS_3971, TBE6-bin-02_CDS_5292, TBE6-bin-02_CDS_3787, TBE6-bin-02_CDS_5106, TBE6-bin-02_CDS_6025, TBE6-bin-02_CDS_4055, TBE6-bin-02_CDS_4829, TBE6-bin-02_CDS_5042, TBE6-bin-02_CDS_5293, TBE6-bin-02_CDS_5777, TBE6-bin-02_CDS_5074, TBE6-bin-02_CDS_4429, TBE6-bin-02_CDS_5037, TBE6-bin-02_CDS_2190, TBE6-bin-02_CDS_2189, TBE6-bin-02_CDS_5257, TBE6-bin-02_CDS_3333, TBE6-bin-02_CDS_5371, TBE6-bin-02_CDS_6042, TBE6-bin-02_CDS_3593

Subsystem: Cysteine and methionine metabolism